Aromatic Compound degradation in Lactobacillus sakei FAM18311
Subsystem of EMBL GEMs Lactobacillus sakei FAM18311, a genome-scale metabolic model of Lactobacillus sakei FAM18311. It holds 4 reactions and 1 gene.
The model file names no subsystems; reactions are grouped by the subsystem or pathway that their identifiers have in BiGG, VMH, KEGG or MetaCyc, so a group may be only a fragment of its pathway.

1. Benzoylsuccinyl-CoA thiolase
   CoA + 4 H+ + O-Succinylbenzoyl-CoA ⇌ Succinyl-CoA + Benzoyl-CoA  (cytosol)

2. Benzyl alcohol dehydrogenase, EC 1.1.1.90
   NAD+ + Benzyl alcohol ⇌ H+ + NADH + Benzaldehyde  (cytosol)
   Genes: WP_011374248.1

3. Benzaldehyde dehydrogenase, EC 1.2.1.29
   H2O + NAD+ + Benzaldehyde → 2 H+ + NADH + Benzoate  (cytosol)

4. Benzoate CoA ligase, EC 6.2.1.25
   ATP + CoA + 4 H+ + Benzoate → AMP + Diphosphate + Benzoyl-CoA  (cytosol)